Glycine, serine and threonine metabolism in Homo sapiens
Subsystem of blankName (saracardoso/Metabolic_Models), a genome-scale metabolic model of Homo sapiens. It holds 63 reactions and 50 genes.

1. MAR00457, EC 2.7.1.31
   ATP + glycerate => 3-phospho-D-glycerate + ADP + H+  (cytosol)
   Genes: GLYCTK
   Evidence: PMID 16753811, 216417, 2537226, 6252205
   Rhea 23517, 23516; KEGG R01514; MetaNetX MNXR100328

2. MAR03839, EC 1.1.1.95
   3-phospho-D-glycerate + NAD+ => 3-phosphonooxypyruvate + H+ + NADH  (cytosol)
   Genes: PHGDH or UBAC2
   Evidence: PMID 14645240
   KEGG R01513; MetaNetX MNXR102527 Closed in the default model.

3. MAR03841, EC 2.6.1.52
   3-phosphonooxypyruvate + glutamate => 3-phosphoserine + AKG  (cytosol)
   Genes: PSAT1
   Evidence: PMID 12633500, 6089514
   KEGG R04173; MetaNetX MNXR103225 Closed in the default model.

4. MAR03843, EC 3.1.3.3
   3-phosphoserine + H2O => Pi + serine  (cytosol)
   Genes: VPS29 or PSPH
   Evidence: PMID 4307821
   KEGG R00582; MetaNetX MNXR103260 Closed in the default model.

5. MAR03845, EC 2.1.2.1
   serine + THF => 5,10-methylene-THF + glycine + H2O  (cytosol)
   Genes: SHMT1
   Evidence: PMID 10762066, 6821365, 8505317
   Rhea 15484, 15481; KEGG R00945; MetaNetX MNXR100142 Closed in the default model.

6. MAR03901, EC 2.1.1.20
   glycine + SAM => H+ + SAH + sarcosine  (cytosol)
   Genes: GNMT
   Evidence: PMID 9597750
   Rhea 19938, 19937; KEGG R00367; MetaNetX MNXR100391 Closed in the default model.

7. MAR04700, EC 1.5.8.4
   formaldehyde + H+ + NADPH + sarcosine => dimethylglycine + H2O + NADP+  (cytosol)
   Genes: PDPR or DMGDH
   KEGG R01565; MetaNetX MNXR107055 Closed in the default model.

8. MAR04582, EC 2.1.4.1
   arginine + glycine => guanidinoacetate + ornithine  (cytosol)
   Genes: GATM
   Evidence: PMID 15465786, 9148748
   KEGG R00565; MetaNetX MNXR106585 Closed in the default model.

9. Formation of Hexanoyl-Glycine, EC 2.3.1.13
   glycine + hexanoyl-CoA => CoA + H+ + Hexanoyl-Glycine  (cytosol)
   Genes: GLYAT
   Evidence: PMID 500826, 8283379, 22133302, 8725270 Closed in the default model.

10. Formation of Suberyl-Glycine, EC 2.3.1.13
   glycine + Suberyl Coenzyme A => CoA + H+ + Suberyl-Glycine  (cytosol)
   Genes: GLYAT
   Evidence: PMID 2775902, 947635 Closed in the default model.

11. MAR03883, EC 4.3.1.17, 4.3.1.19
   serine => H+ + NH3 + pyruvate  (cytosol)
   Genes: SDS or SDSL or SRR
   Evidence: PMID 4433562
   KEGG R00220; MetaNetX MNXR104339 Closed in the default model.

12. MAR04198, EC 2.6.1.51
   pyruvate + serine => alanine + hydroxypyruvate  (cytosol)
   Genes: AGXT
   Evidence: PMID 10347152, 6469715
   KEGG R00585; MetaNetX MNXR104504

13. MAR04200, EC 4.3.1.17, 4.3.1.19
   serine => dehydroalanine + H2O  (cytosol)
   Genes: SDS or SDSL or SRR
   Evidence: PMID 4433562
   KEGG R00590; MetaNetX MNXR104344 Closed in the default model.

14. MAR03974, EC 4.3.1.17, 4.3.1.19
   dehydroalanine + H2O => H+ + NH3 + pyruvate  (cytosol)
   Genes: SDS or SDSL or SRR
   Evidence: PMID 15618015, 4156834
   KEGG R08698; MetaNetX MNXR94778 Closed in the default model.

15. MAR00460, EC 2.7.1.31
   ATP + glycerate => 3-phospho-D-glycerate + ADP + H+  (mitochondria)
   Genes: GLYCTK
   Evidence: PMID 16753811, 216417, 2537226, 6252205
   Rhea 23517, 23516; KEGG R01514; MetaNetX MNXR100328

16. MAR03750, EC 2.3.1.13
   CoA + H+ + isobutyrylglycine => glycine + isobutyryl-CoA  (mitochondria)
   Genes: GLYAT or GLYATL2 or GLYATL1
   Evidence: PMID 3707752
   MetaNetX MNXR103672 Closed in the default model.

17. MAR03771, EC 2.3.1.13
   CoA + H+ + isovalerylglycine <=> glycine + isovaleryl-CoA  (mitochondria)
   Genes: GLYAT or GLYATL2 or GLYATL1
   Evidence: PMID 3707752
   MetaNetX MNXR103670

18. MAR03782, EC 2.3.1.13
   2-methylbutyryl-CoA + glycine => 2-methylbutyrylglycine + CoA + H+  (mitochondria)
   Genes: GLYAT or GLYATL2 or GLYATL1
   Evidence: PMID 3707752
   MetaNetX MNXR103671 Closed in the default model.

19. MAR03847, EC 2.3.1.29
   CoA + L-2-amino-3-oxobutanoic acid <=> acetyl-CoA + glycine  (mitochondria)
   Genes: GCAT
   Rhea 20739, 20736; KEGG R00371; MetaNetX MNXR100313

20. Acetylation of Glycine
   acetyl-CoA + glycine => CoA + H+ + Acetyl-Glycine  (mitochondria)
   Evidence: PMID 24816252

21. Acetylation of Threonine
   acetyl-CoA + threonine => CoA + H+ + Acetyl-Threonine  (mitochondria)
   Evidence: PMID 24816252 Closed in the default model.

22. Acetylation of Homoserine
   acetyl-CoA + homoserine => CoA + H+ + Acetylhomoserine  (mitochondria)
   Evidence: PMID 24816252 Closed in the default model.

23. MAR04742, EC 2.3.1.37
   glycine + H+ + succinyl-CoA => 5-aminolevulinate + CO2 + CoA  (mitochondria)
   Genes: ALAS1 or ALAS2 or CPNE7
   Evidence: PMID 7592562
   Rhea 12922, 12921; KEGG R00830; MetaNetX MNXR95695 Closed in the default model.

24. MAR04792, EC 2.1.2.1
   5,10-methylene-THF + glycine + H2O <=> serine + THF  (mitochondria)
   Genes: SHMT2
   Evidence: PMID 10762066, 6821365, 8505317
   Rhea 15484, 15481; KEGG R00945; MetaNetX MNXR100142

25. MAR08434, EC 1.8.1.4, 2.1.2.10
   S-aminomethyldihydrolipoamide + THF => 5,10-methylene-THF + dihydrolipoamide + H+ + NH3  (mitochondria)
   Genes: DLD and GCSH and AMT and GLDC
   MetaNetX MNXR100067

26. MAR06409, EC 1.8.1.4, 2.1.2.10
   H+ + lipoamide + NADH <=> dihydrolipoamide + NAD+  (mitochondria)
   Genes: DLD and GCSH and AMT and GLDC
   Evidence: PMID 2643922
   KEGG R01698; MetaNetX MNXR100066

27. MAR08436, EC 1.8.1.4, 2.1.2.10
   S-aminomethyldihydrolipoylprotein + THF => 5,10-methylene-THF + dihydrolipoylprotein + H+ + NH3  (mitochondria)
   Genes: DLD and GCSH and AMT and GLDC
   KEGG R04125; MetaNetX MNXR100068, MNXR100070

28. MAR08437, EC 1.8.1.4, 2.1.2.10
   H+ + lipoylprotein + NADH <=> dihydrolipoylprotein + NAD+  (mitochondria)
   Genes: DLD and GCSH and AMT and GLDC
   KEGG R03815; MetaNetX MNXR100069, MNXR100071

29. MAR08433, EC 1.8.1.4, 2.1.2.10
   glycine + H+ + lipoamide => CO2 + S-aminomethyldihydrolipoamide  (mitochondria)
   Genes: DLD and GCSH and AMT and GLDC
   MetaNetX MNXR100066

30. MAR08435, EC 1.4.4.2
   glycine + H+ + lipoylprotein => CO2 + S-aminomethyldihydrolipoylprotein  (mitochondria)
   Genes: DLD and GCSH and AMT and GLDC
   KEGG R03425; MetaNetX MNXR100067, MNXR100069

31. Formation of Propionyl-Glycine, EC 2.3.1.13
   glycine + propanoyl-CoA => CoA + H+ + Propionyl-Glycine  (mitochondria)
   Genes: GLYAT Closed in the default model.

32. Formation of Tiglylglycine, EC 2.3.1.13
   glycine + tiglyl-CoA => CoA + H+ + Tiglyl Glycine  (mitochondria)
   Genes: GLYAT Closed in the default model.

33. MAR03770, EC 1.3.8.5
   3-methylcrotonyl-CoA + FADH2 <=> FAD + isovaleryl-CoA  (mitochondria)
   Genes: ACADSB
   KEGG R04095

34. MAR03752, EC 1.3.8.5
   FADH2 + methacrylyl-CoA => FAD + isobutyryl-CoA  (mitochondria)
   Genes: ACADSB Closed in the default model.

35. MAR03772, EC 2.3.1.13
   3-methylcrotonoylglycine + CoA + H+ => 3-methylcrotonyl-CoA + glycine  (mitochondria)
   Genes: GLYAT or GLYATL2 or GLYATL1
   Evidence: PMID 657530, 11406611
   MetaNetX MNXR103609 Closed in the default model.

36. MAR03784, EC 1.3.8.5
   2-methylbutyryl-CoA + FAD => FADH2 + tiglyl-CoA  (mitochondria)
   Genes: ACADSB Closed in the default model.

37. MAR03849, EC 1.5.3.1, 1.5.99.1
   H2O + O2 + sarcosine => formaldehyde + glycine + H2O2  (peroxisome)
   Genes: SARDH or PIPOX
   Rhea 13314, 13313; KEGG R00610 Closed in the default model.

38. MAR04789, EC 1.4.3.3
   glycine + H2O + O2 => glyoxalate + H+ + H2O2 + NH3  (peroxisome)
   Genes: DAO
   KEGG R00366; MetaNetX MNXR100352 Closed in the default model.

39. MAR04791, EC 2.6.1.44
   alanine + glyoxalate => glycine + pyruvate  (peroxisome)
   Genes: AGXT
   KEGG R00369; MetaNetX MNXR95618 Closed in the default model.

40. MAR04467, EC 2.6.1.51
   pyruvate + serine => alanine + hydroxypyruvate  (peroxisome)
   Genes: AGXT
   KEGG R00585; MetaNetX MNXR104504 Closed in the default model.

41. MAR03852, EC 1.4.3.21
   aminoacetone + H2O + O2 => H+ + H2O2 + methylglyoxal + NH3  (cytosol)
   Genes: AOC3
   KEGG R02529; MetaNetX MNXR95149 Closed in the default model.

42. MAR03856, EC 1.1.1.79, 1.1.1.81
   H+ + methylglyoxal + NADH => D-lactaldehyde + NAD+  (cytosol)
   Genes: GRHPR
   KEGG R02527; MetaNetX MNXR101008

43. MAR03860
   H+ + L-2-amino-3-oxobutanoic acid => aminoacetone + CO2  (mitochondria)
   KEGG R03758; MetaNetX MNXR95851

44. MAR03939, EC 2.3.1.37
   2-amino-3-oxoadipate + CoA => glycine + succinyl-CoA  (mitochondria)
   Genes: ALAS1 or ALAS2 or CPNE7
   Evidence: PMID 7592562
   KEGG R00831 Closed in the default model.

45. MAR04199, EC 3.5.1.14
   H2O + N-acetyl-L-alanine => acetate + alanine  (cytosol)
   Genes: ABHD14A-ACY1 or ACY1
   Evidence: PMID 9518469
   MetaNetX MNXR103710 Closed in the default model.

46. MAR04584, EC 2.7.3.2
   ATP + creatine <=> ADP + creatine-phosphate + H+  (cytosol)
   Genes: CKM or CKMT2 or CKB or CKMT1A or CKMT1B

47. MAR04696, EC 1.1.99.1
   choline + NAD+ => betaine_aldehyde + H+ + NADH  (cytosol)
   Genes: CHDH
   KEGG R08557; MetaNetX MNXR96697

48. MAR04697, EC 1.2.1.8
   betaine_aldehyde + H2O + NAD+ => betaine + 2 H+ + NADH  (cytosol)
   Genes: ALDH7A1
   Evidence: PMID 10505788, 7646513
   KEGG R02565; MetaNetX MNXR96237

49. MAR04699, EC 2.1.1.5
   betaine + homocysteine => dimethylglycine + methionine  (cytosol)
   Genes: BHMT2 or BHMT
   KEGG R02821; MetaNetX MNXR96250

50. MAR04698, EC 1.2.1.8
   betaine_aldehyde + H2O + NADP+ => betaine + 2 H+ + NADPH  (cytosol)
   Genes: ALDH7A1
   Evidence: PMID 10505788, 7646513
   KEGG R02566; MetaNetX MNXR96238

51. MAR04788, EC 2.6.1.44
   alanine + glyoxalate => glycine + pyruvate  (mitochondria)
   Genes: AGXT2 or AGXT
   KEGG R00369; MetaNetX MNXR95618

52. MAR08439, EC 1.5.8.4
   dimethylglycine + FAD + H2O => FADH2 + formaldehyde + sarcosine  (mitochondria)
   Genes: DMGDH
   MetaNetX MNXR97521 Closed in the default model.

53. MAR08441, EC 1.1.99.1
   choline + FAD => betaine_aldehyde + FADH2  (mitochondria)
   Genes: CHDH
   MetaNetX MNXR96702

54. MAR08440, EC 1.2.1.8
   betaine_aldehyde + H2O + NAD+ => betaine + 2 H+ + NADH  (mitochondria)
   Genes: ALDH7A1
   KEGG R02565; MetaNetX MNXR96237

55. MAR09718, EC 2.7.1.39
   ATP + homoserine => ADP + H+ + O-phospho-L-homoserine  (cytosol)
   KEGG R01771; MetaNetX MNXR100737

56. MAR09486, EC 4.2.3.1
   H2O + O-phospho-L-homoserine => Pi + threonine  (cytosol)
   Genes: THNSL1
   KEGG R01466; MetaNetX MNXR104846

57. MAR04284
   threonine => acetaldehyde + glycine  (cytosol)
   KEGG R00751; MetaNetX MNXR104833 Closed in the default model.

58. MAR04348, EC 4.3.1.19
   threonine => 2-oxobutyrate + H+ + NH3  (cytosol)
   Genes: SDS or SDSL
   KEGG R00996; MetaNetX MNXR104714 Closed in the default model.

59. MAR08442, EC 1.2.7.2
   2-oxobutyrate + CoA + NAD+ => CO2 + NADH + propanoyl-CoA  (cytosol)
   MetaNetX MNXR102133 Closed in the default model.

60. MAR05392, EC 6.3.2.17
   6 ATP + 6 glutamate + THF => 6 ADP + 6 H+ + 6 Pi + THF-hexaglutamate  (cytosol)
   Genes: FPGS
   Evidence: PMID 16859665, 2645826, 2695555, 7027025, 7142207
   KEGG R00942; MetaNetX MNXR105464

61. MAR05393, EC 3.4.19.9
   6 H2O + THF-hexaglutamate => 6 glutamate + THF  (cytosol)
   Genes: GGH
   Evidence: PMID 12909365, 16859665
   KEGG R04242; MetaNetX MNXR105465

62. MAR07702, EC 1.1.1.79, 1.1.1.81
   glyoxalate + H+ + NADPH <=> glycolate + NADP+  (cytosol)
   Genes: GRHPR
   KEGG R00465; MetaNetX MNXR100332

63. MAR07703, EC 1.1.3.15
   glycolate + O2 => glyoxalate + H2O2  (cytosol)
   Genes: HAO1 or HAO2
   KEGG R00475; MetaNetX MNXR100338 Closed in the default model.